312175.13 (emmamglass/PATHGENN): Pantothenate and CoA biosynthesis
Organism: Leptospira interrogans serovar Bataviae
14 reactions and 17 genes.
The model file names no subsystems; reactions are grouped by the subsystem or pathway that their identifiers have in BiGG, VMH, KEGG or MetaCyc, so a group may be only a fragment of its pathway.
The model names genes by KEGG entries, such as lil:LA_2569. These are probably homologs, not this organism's own genes.

1. Acetolactate Synthase (rxn33164_c), EC 2.2.1.6
   2 Pyruvate + H+ -> CO2 + ALCTT  (cytosol)
   Genes: lil:LA_2569 or lil:LA_2570 or rub:GBA63_11955 or lic:LIC_12764

2. 2,3-Dihydroxy-3-Methylbutanoate:Nadp+ Oxidoreductase (Isomerizing) (rxn33637_c), EC 1.1.1.86
   ALCTT + NADPH + H+ <-> 2,3-Dihydroxy-isovalerate + NADP  (cytosol)
   Genes: lil:LA_4242

3. 2,3-Dihydroxy-3-methylbutanoate hydro-lyase (rxn32553_c), EC 4.2.1.9
   2,3-Dihydroxy-isovalerate -> H2O + 3-Methyl-2-oxobutanoate  (cytosol)
   Genes: lil:LA_2959

4. 3-CH3-2-OXOBUTANOATE-OH-CH3-XFER-RXN (rxn30578_c), EC 2.1.2.11
   H2O + 3-Methyl-2-oxobutanoate + 5-10-Methylenetetrahydrofolate <-> Tetrahydrofolate + 2-Dehydropantoate  (cytosol)
   Genes: lil:LA_3958

5. (R)-Pantoate:NADP+ 2-oxidoreductase (rxn37906_c), EC 1.1.1.169
   Pantoate + NADP <-> 2-Dehydropantoate + NADPH + H+  (cytosol)
   Genes: sdz:Asd1617_00381 or lil:LA_3613 or lil:LA_2190

6. CoA:apo-[acyl-carrier-protein] pantetheinephosphotransferase (rxn06023_c), EC 2.7.8.-, 2.7.8.7
   apo-ACP + CoA <-> Adenosine 3-5-bisphosphate + ACP  (cytosol)
   Genes: lil:LA_3302

7. ATP:pantothenate 4'-phosphotransferase (rxn02128_c), EC 2.7.1.33, 2.7.1.34
   Pantetheine + ATP <-> Phosphopantetheine + ADP + H+  (cytosol)
   Genes: lil:LA_0833

8. Pantetheine-Phosphate Adenylyltransferase (rxn32643_c), EC 2.7.7.3
   ATP + Phosphopantetheine -> PPi + Dephospho-CoA  (cytosol)
   Genes: lil:LA_4167

9. Dephospho-Coa Kinase (rxn33067_c), EC 2.7.1.24
   Dephospho-CoA + ATP -> ADP + CoA + H+  (cytosol)
   Genes: lil:LA_3863

10. Dephospho-CoA nucleotidohydrolase (rxn02176_c), EC 3.6.1.9
   H2O + Dephospho-CoA <-> AMP + 2 H+ + Phosphopantetheine  (cytosol)
   Genes: pdag:4362423_01603

11. ATP:pantothenate 4'-phosphotransferase (rxn12510_c), EC 2.7.1.33
   PAN + ATP <-> ADP + H+ + 4-phosphopantothenate  (cytosol)
   Genes: lil:LA_0833

12. (R)-4'-Phosphopantothenate:L-Cysteine Ligase (rxn09177_c), EC 6.3.2.5
   4-phosphopantothenate + CTP + L-Cysteine -> PPi + CMP + 2 H+ + (R)-4'-Phosphopantothenoyl-L-cysteine  (cytosol)
   Genes: lil:LA_3935

13. N-[(R)-4'-Phosphopantothenoyl]-L-cysteine carboxy-lyase (rxn02341_c), EC 4.1.1.36
   (R)-4'-Phosphopantothenoyl-L-cysteine + H+ -> Phosphopantetheine + CO2  (cytosol)
   Genes: lil:LA_3936

14. ATP:pantothenate 4'-phosphotransferase (rxn03047_c), EC 2.7.1.33
   N-Pantothenoylcysteine + ATP <-> ADP + H+ + (R)-4'-Phosphopantothenoyl-L-cysteine  (cytosol)
   Genes: lil:LA_0833